Biosynthesis of secondary metabolites - Longinema margulisiae NS
KEGG pathway lmag01110
Organism: Longinema margulisiae NS
Projected from a reference pathway through KEGG orthologs, so not all of it need apply to this organism.
Only part of this genome's gene assignments is listed here.
Class: Pathway map

Reactions
2-Phospho-D-glycerate <=> 3-Phospho-D-glycerate (R01518, EC 5.4.2.12). Catalysed by 2,3-bisphosphoglycerate-independent phosphoglycerate mutase: BREVNS_0954.
